EMBL GEMs Bradyrhizobium elkanii WSM2783: Transport, Outer Membrane Porin
Organism: Bradyrhizobium elkanii WSM2783
100 reactions and 4 genes.
The model file names no subsystems; reactions are grouped by the subsystem or pathway that their identifiers have in BiGG, VMH, KEGG or MetaCyc, so a group may be only a fragment of its pathway.

reaction | equation | compartment | EC | gene rule | PMID
3 hydroxyphenylacetic acid transport via diffusion extracellular to periplasm | 3 Hydroxyphenylacetic acid [extracellular space] ⇌ 3 Hydroxyphenylacetic acid [periplasm] | several | - | - | -
Acetate transport via diffusion (extracellular to periplasm) | Acetate [extracellular space] ⇌ Acetate [periplasm] | several | - | WP_028163445.1 | -
Agmatine transport via diffusion (extracellular to periplasm) | Agmatine [extracellular space] ⇌ Agmatine [periplasm] | several | - | - | -
Alpha-ketoglutarate transport via diffusion (extracellular to periplasm) | 2-Oxoglutarate [extracellular space] ⇌ 2-Oxoglutarate [periplasm] | several | - | - | -
AMP transport via diffusion (extracellular to periplasm) | AMP [extracellular space] ⇌ AMP [periplasm] | several | - | - | -
L-arginine transport via diffusion (extracellular to periplasm) | L-Arginine [extracellular space] ⇌ L-Arginine [periplasm] | several | - | - | -
Arsenite transport via diffusion (extracellular to periplasm) | Arsenite [extracellular space] ⇌ Arsenite [periplasm] | several | - | - | -
L-aspartate transport via diffusion (extracellular to periplasm) | L-Aspartate [extracellular space] ⇌ L-Aspartate [periplasm] | several | - | - | -
Butanesulfonate transport via diffusion (extracellular to periplasm) | Butanesulfonate [extracellular space] ⇌ Butanesulfonate [periplasm] | several | - | WP_028163445.1 | -
Butyrate transport via diffusion (extracellular to periplasm) | Butyrate (n-C4:0) [extracellular space] ⇌ Butyrate (n-C4:0) [periplasm] | several | - | WP_028163445.1 | -
Calcium (Ca+2) transport via diffusion (extracellular to periplasm) | Calcium [extracellular space] ⇌ Calcium [periplasm] | several | 3.6.3.8 | WP_028163445.1 | -
Cadmium (Cd+2) transport via diffusion (extracellular to periplasm) | Cadmium [extracellular space] ⇌ Cadmium [periplasm] | several | - | WP_028163445.1 | -
Citrate transport via diffusion (extracellular to periplasm) | Citrate [extracellular space] ⇌ Citrate [periplasm] | several | - | - | -
Chloride (Cl-1) transport via diffusion (extracellular to periplasm) | Chloride [extracellular space] ⇌ Chloride [periplasm] | several | - | WP_028163445.1 | -
CMP transport via diffusion (extracellular to periplasm) | CMP [extracellular space] ⇌ CMP [periplasm] | several | - | - | -
CO2 transport via diffusion (extracellular to periplasm) | CO2 [extracellular space] ⇌ CO2 [periplasm] | several | - | WP_028163445.1 | -
Cobalt (Co+2) transport via diffusion (extracellular to periplasm) | Co2+ [extracellular space] ⇌ Co2+ [periplasm] | several | - | WP_028163445.1 | -
Copper (Cu+2) transport via diffusion (extracellular to periplasm) | Cu2+ [extracellular space] ⇌ Cu2+ [periplasm] | several | - | WP_028163445.1 | -
L-cysteine transport via diffusion (extracellular to periplasm) | L-Cysteine [extracellular space] ⇌ L-Cysteine [periplasm] | several | - | - | -
Cytidine transport via diffusion (extracellular to periplasm) | Cytidine [extracellular space] ⇌ Cytidine [periplasm] | several | - | - | -
D-Alanine transport via diffusion (extracellular to periplasm) | D-Alanine [extracellular space] ⇌ D-Alanine [periplasm] | several | - | - | -
DAMP transport via diffusion (extracellular to periplasm) | DAMP [extracellular space] ⇌ DAMP [periplasm] | several | - | - | -
Decanoate transport via diffusion (extracellular to periplasm) | Decanoate (n-C10:0) [extracellular space] ⇌ Decanoate (n-C10:0) [periplasm] | several | - | - | -
DCMP transport via diffusion (extracellular to periplasm) | DCMP [extracellular space] ⇌ DCMP [periplasm] | several | - | - | -
2-dehydro-3-deoxy-D-gluconate transport via diffusion (extracellular to periplasm) | 2-Dehydro-3-deoxy-D-gluconate [extracellular space] ⇌ 2-Dehydro-3-deoxy-D-gluconate [periplasm] | several | - | - | -
DGMP transport via diffusion (extracellular to periplasm) | DGMP [extracellular space] ⇌ DGMP [periplasm] | several | - | - | -
Deoxyguanosine transport via diffusion (extracellular to periplasm) | Deoxyguanosine [extracellular space] ⇌ Deoxyguanosine [periplasm] | several | - | - | -
D-lactate transport via diffusion (extracellular to periplasm) | D-Lactate [extracellular space] ⇌ D-Lactate [periplasm] | several | - | - | -
DTMP transport via diffusion (extracellular to periplasm) | DTMP [extracellular space] ⇌ DTMP [periplasm] | several | - | - | -
Ethanesulfonate transport via diffusion (extracellular to periplasm) | Ethanesulfonate [extracellular space] ⇌ Ethanesulfonate [periplasm] | several | - | WP_028163445.1 | -
Ethanol transport via diffusion (extracellular to periplasm) | Ethanol [extracellular space] ⇌ Ethanol [periplasm] | several | - | WP_028163445.1 | -
Iron (II) transport via diffusion (extracellular to periplasm) | Fe2+ [extracellular space] ⇌ Fe2+ [periplasm] | several | - | WP_028163445.1 | -
Iron (III) transport via diffusion (extracellular to periplasm) | Fe3+ [extracellular space] ⇌ Fe3+ [periplasm] | several | - | WP_028163445.1 | -
Formate transport via diffusion (extracellular to periplasm) | Formate [extracellular space] ⇌ Formate [periplasm] | several | - | WP_028163445.1 | -
Fumarate transport via diffusion (extracellular to periplasm) | Fumarate [extracellular space] ⇌ Fumarate [periplasm] | several | - | - | -
Glycero-3-phosphocholine transport via diffusion (extracellular to periplasm) | Sn-Glycero-3-phosphocholine [extracellular space] ⇌ Sn-Glycero-3-phosphocholine [periplasm] | several | - | - | -
Glycero-3-phospho-1-inositol transport via diffusion (extracellular to periplasm) | Sn-Glycero-3-phospho-1-inositol [extracellular space] ⇌ Sn-Glycero-3-phospho-1-inositol [periplasm] | several | - | - | -
Glycerophosphserine transport via diffusion (extracellular to periplasm) | Glycerophosphoserine [extracellular space] ⇌ Glycerophosphoserine [periplasm] | several | - | - | -
D-galactonate transport via diffusion (extracellular to periplasm) | D-Galactonate [extracellular space] ⇌ D-Galactonate [periplasm] | several | - | - | -
D-galacturonate transport via diffusion (extracellular to periplasm) | D-Galacturonate [extracellular space] ⇌ D-Galacturonate [periplasm] | several | - | WP_028163445.1 | -
Glucose transport via diffusion (extracellular to periplasm) | D-Glucose [extracellular space] ⇌ D-Glucose [periplasm] | several | - | WP_028164683.1 | -
D-glucuronat transport via diffusion (extracellular to periplasm) | D-Glucuronate [extracellular space] ⇌ D-Glucuronate [periplasm] | several | - | WP_028163445.1 | -
Glycerol-2-phosphate transport via diffusion (extracellular to periplasm) | Glycerol 2-phosphate [extracellular space] ⇌ Glycerol 2-phosphate [periplasm] | several | - | - | -
Glycerol transport via diffusion (extracellular to periplasm) | Glycerol [extracellular space] ⇌ Glycerol [periplasm] | several | - | WP_028163445.1 or WP_028164683.1 | -
Glycine transport via diffusion (extracellular to periplasm) | Glycine [extracellular space] ⇌ Glycine [periplasm] | several | - | - | -
GMP transport via diffusion (extracellular to periplasm) | GMP [extracellular space] ⇌ GMP [periplasm] | several | - | - | -
Guanosine transport via diffusion (extracellular to periplasm) | Guanosine [extracellular space] ⇌ Guanosine [periplasm] | several | - | - | -
Glutathione transport via diffusion (extracellular to periplasm) | Reduced glutathione [extracellular space] ⇌ Reduced glutathione [periplasm] | several | - | - | -
H2O transport via diffusion (extracellular to periplasm) | H2O [extracellular space] ⇌ H2O [periplasm] | several | - | WP_028162357.1 or WP_028163445.1 or WP_028163731.1 (can also be spontaneous) | -
Hydrogen transport via diffusion (extracellular to periplasm) | H2 [extracellular space] ⇌ H2 [periplasm] | several | - | WP_028163445.1 | -
Mercury (Hg+2) transport via diffusion (extracellular to periplasm) | Hg2+ [extracellular space] ⇌ Hg2+ [periplasm] | several | - | - | -
L-histidine transport via diffusion (extracellular to periplasm) | L-Histidine [extracellular space] ⇌ L-Histidine [periplasm] | several | - | - | -
Proton transport via diffusion (extracellular to periplasm) | H+ [extracellular space] ⇌ H+ [periplasm] | several | - | WP_028163445.1 | -
Hypoxanthine transport via diffusion (extracellular to periplasm) | Hypoxanthine [extracellular space] ⇌ Hypoxanthine [periplasm] | several | - | WP_028163445.1 | -
Citrate transport via diffusion extracellular to periplasm | Isocitrate [extracellular space] ⇌ Isocitrate [periplasm] | several | - | - | -
L-isoleucine transport via diffusion (extracellular to periplasm) | L-Isoleucine [extracellular space] ⇌ L-Isoleucine [periplasm] | several | - | WP_028163445.1 | -
IMP transport via diffusion (extracellular to periplasm) | IMP [extracellular space] ⇌ IMP [periplasm] | several | - | - | -
Isethionate transport via diffusion (extracellular to periplasm) | Isethionic acid [extracellular space] ⇌ Isethionic acid [periplasm] | several | - | WP_028163445.1 | -
Potassium transport via diffusion (extracellular to periplasm) | Potassium [extracellular space] ⇌ Potassium [periplasm] | several | - | WP_028163445.1 | -
L-leucine transport via diffusion (extracellular to periplasm) | L-Leucine [extracellular space] ⇌ L-Leucine [periplasm] | several | - | WP_028163445.1 | -
L-lactate transport via diffusion (extracellular to periplasm) | L-Lactate [extracellular space] ⇌ L-Lactate [periplasm] | several | - | - | -
L-lysine transport via diffusion (extracellular to periplasm) | L-Lysine [extracellular space] ⇌ L-Lysine [periplasm] | several | - | WP_028163445.1 | -
D-Malate transport via diffusion (extracellular to periplasm) | D-Malate [extracellular space] ⇌ D-Malate [periplasm] | several | - | - | -
Malate transport via diffusion (extracellular to periplasm) | L-Malate [extracellular space] ⇌ L-Malate [periplasm] | several | - | - | -
Methanol transport via diffusion (extracellular to periplasm) | Methanol [extracellular space] ⇌ Methanol [periplasm] | several | - | WP_028163445.1 | -
L-methionine transport via diffusion (extracellular to periplasm) | L-Methionine [extracellular space] ⇌ L-Methionine [periplasm] | several | - | - | -
Magnesium (Mg+2) transport via diffusion (extracellular to periplasm) | Magnesium [extracellular space] ⇌ Magnesium [periplasm] | several | - | WP_028163445.1 | -
Manganese (Mn+2) transport via diffusion (extracellular to periplasm) | Mn2+ [extracellular space] ⇌ Mn2+ [periplasm] | several | - | WP_028163445.1 | -
Molybdate transport via diffusion (extracellular to periplasm) | Molybdate [extracellular space] ⇌ Molybdate [periplasm] | several | - | WP_028163445.1 | -
Methanesulfonate transport via diffusion (extracellular to periplasm) | Methanesulfonate [extracellular space] ⇌ Methanesulfonate [periplasm] | several | - | WP_028163445.1 | -
Nitrious oxide transport via diffusion (extracellular to periplasm) | Nitrous oxide [extracellular space] ⇌ Nitrous oxide [periplasm] | several | - | - | -
Sodium transport via diffusion (extracellular to periplasm) | Sodium [extracellular space] ⇌ Sodium [periplasm] | several | - | WP_028163445.1 | -
Ammonia transport via diffusion (extracellular to periplasm) | Ammonium [extracellular space] ⇌ Ammonium [periplasm] | several | - | WP_028163445.1 (can also be spontaneous) | -
Nickel transport via diffusion (extracellular to periplasm) | Nickel [extracellular space] ⇌ Nickel [periplasm] | several | - | WP_028163445.1 | -
Nitrite transport via diffusion (extracellular to periplasm) | Nitrite [extracellular space] ⇌ Nitrite [periplasm] | several | - | WP_028163445.1 | -
Nitrate transport via diffusion (extracellular to periplasm) | Nitrate [extracellular space] ⇌ Nitrate [periplasm] | several | - | WP_028163445.1 | -
Oxaloacetate transport via diffusion extracellular to periplasm | Oxaloacetate [extracellular space] ⇌ Oxaloacetate [periplasm] | several | 5.3.2.2 | - | -
Octanoate transport via diffusion (extracellular to periplasm) | Octanoate (n-C8:0) [extracellular space] ⇌ Octanoate (n-C8:0) [periplasm] | several | - | - | -
Orotate transport via diffusion (extracellular to periplasm) | Orotate [extracellular space] ⇌ Orotate [periplasm] | several | - | - | -
Phosphate transport via diffusion (extracellular to periplasm) | Phosphate [extracellular space] ⇌ Phosphate [periplasm] | several | - | WP_028163445.1 | -
Propionate transport via diffusion | Propionate (n-C3:0) [extracellular space] ⇌ Propionate (n-C3:0) [periplasm] | several | - | WP_028163445.1 | -
L-Prolinylglycine transport via diffusion (extracellular to periplasm) | L-Prolinylglycine [extracellular space] ⇌ L-Prolinylglycine [periplasm] | several | - | - | -
Pyruvate transport via diffusion (extracellular to periplasm) | Pyruvate [extracellular space] ⇌ Pyruvate [periplasm] | several | - | WP_028163445.1 | -
Ribose transport via diffusion (extracellular to periplasm) | D-Ribose [extracellular space] ⇌ D-Ribose [periplasm] | several | - | - | -
Shikimate transport via diffusion (extracellular to periplasm) | Shikimate [extracellular space] ⇌ Shikimate [periplasm] | several | - | - | -
Sulfite transport via diffusion (extracellular to periplasm) | Sulfite [extracellular space] ⇌ Sulfite [periplasm] | several | - | WP_028163445.1 | -
Sulfate transport via diffusion (extracellular to periplasm) | Sulfate [extracellular space] ⇌ Sulfate [periplasm] | several | - | WP_028163445.1 | -
Succinate transport via diffusion (extracellular to periplasm) | Succinate [extracellular space] ⇌ Succinate [periplasm] | several | - | - | -
Sulfoaceate transport via diffusion (extracellular to periplasm) | Sulfoacetate [extracellular space] ⇌ Sulfoacetate [periplasm] | several | - | WP_028163445.1 | -
D-tartrate transport via diffusion (extracellular to periplasm) | D-tartrate [extracellular space] ⇌ D-tartrate [periplasm] | several | - | - | -
Taurine transport via diffusion (extracellular to periplasm) | Taurine [extracellular space] ⇌ Taurine [periplasm] | several | - | WP_028163445.1 | -
Thymidine transport via diffusion (extracellular to periplasm) | Thymidine [extracellular space] ⇌ Thymidine [periplasm] | several | - | - | -
L-threonine transport via diffusion (extracellular to periplasm) | L-Threonine [extracellular space] ⇌ L-Threonine [periplasm] | several | - | - | -
Thiosulfate transport via diffusion (extracellular to periplasm) | Thiosulfate [extracellular space] ⇌ Thiosulfate [periplasm] | several | - | WP_028163445.1 | -
UMP transport via diffusion (extracellular to periplasm) | UMP [extracellular space] ⇌ UMP [periplasm] | several | - | - | -
L-valine transport via diffusion (extracellular to periplasm) | L-Valine [extracellular space] ⇌ L-Valine [periplasm] | several | - | WP_028163445.1 | -
XMP transport via diffusion (extracellular to periplasm) | Xanthosine 5'-phosphate [extracellular space] ⇌ Xanthosine 5'-phosphate [periplasm] | several | - | - | -
Xanthosine transport via diffusion (extracellular to periplasm) | Xanthosine [extracellular space] ⇌ Xanthosine [periplasm] | several | - | - | -
D-xylose transport via diffusion (extracellular to periplasm) | D-Xylose [extracellular space] ⇌ D-Xylose [periplasm] | several | - | - | -
Zinc (Zn+2) transport via diffusion (extracellular to periplasm) | Zinc [extracellular space] ⇌ Zinc [periplasm] | several | - | WP_028163445.1 | -